RNA polymerase - Pedobacter sp. FW305-3-2-15-E-R2A2
KEGG pathway pedf03020
Organism: Pedobacter sp. FW305-3-2-15-E-R2A2 (Prokaryotes > Bacteria > Bacteroidota > Pedobacter)
Genes are placed on KEGG's reference pathway by orthology. The organism may not use every step.
Only part of this genome's gene assignments is listed here.
Class: Genetic Information Processing > Transcription

## Genes
  rpoB (AAFF35_24985): DNA-directed RNA polymerase subunit beta [K03043; EC 2.7.7.6]
  rpoC (AAFF35_24980): DNA-directed RNA polymerase subunit beta' [K03046; EC 2.7.7.6]
